Exchange and demand reactions in an organism or community that the file does not name
Subsystem of Model Exported from COBRA Toolbox (beggi9/ElAA4), a genome-scale metabolic model of an organism or community that the file does not name. It holds 52 reactions.

Boundary reactions, cytoplasm, leaves the system: 5'-deoxyribose; S-Adenosyl-4-methylthio-2-oxobutanoate; P-Cresol.
Boundary reactions, extracellular, both ways: Sulfate; L-Tyrosine; L-Glutamate; H+; D-Fructose; Manganese; Calcium; Fumarate; Chloride; Co2+; Zinc; H2O; CO2; Molybdate; Copper; Fe2+; L-Leucine; O2; Succinate; L-Phenylalanine; D-Glucose; Potassium; Magnesium; Phosphate; L-Threonine; L-Lysine; L-Isoleucine; Glycine; Citrate; L-Tryptophan; Pyruvate; L-Methionine; L-Cysteine; Butyrate (n-C4:0); Acetate; Ornithine; L-Alanine; L-Serine; L-Histidine; L-Proline; L-Arginine; L-Valine.
Boundary reactions, extracellular, leaves the system: Ammonium; Iron (Fe3+); Methanol; 5-Methylthio-D-ribose; Glycerol; L-Lactate; Formate.